Pathway: Carbon metabolism - Bartonella henselae Houston-1
KEGG pathway bhe01200
Organism: Bartonella henselae Houston-1 (Prokaryotes > Bacteria > Alphaproteobacteria > Bartonella)
Projected from a reference pathway through KEGG orthologs, so not all of it need apply to this organism.
Class: Pathway map

Citrate cycle (TCA cycle, Krebs cycle) (module M00009, complete in this genome):
Step 1: Acetyl-CoA + Oxaloacetate <=> Citrate. Citrate + CoA <=> Acetyl-CoA + H2O + Oxaloacetate (R00351, EC 2.3.3.1). Catalysed by citrate synthase: gltA (BH06380).
Step 2: Citrate => Isocitrate. Citrate <=> cis-Aconitate + H2O (R01325, EC 4.2.1.3). Catalysed by aconitate hydratase: acnA (BH01160). Then: Isocitrate <=> cis-Aconitate + H2O (R01900, EC 4.2.1.3). Catalysed by aconitate hydratase: acnA. Alternatively: Citrate <=> Isocitrate (R01324, EC 4.2.1.3). Catalysed by aconitate hydratase: acnA.
Step 3: Isocitrate => 2-Oxoglutarate. Isocitrate + NADP+ <=> Oxalosuccinate + NADPH + H+ (R01899, EC 1.1.1.42). Catalysed by isocitrate dehydrogenase: icdA (BH10050). Then: Oxalosuccinate <=> 2-Oxoglutarate + CO2 (R00268, EC 1.1.1.42). Catalysed by isocitrate dehydrogenase: icdA. Alternatively: Isocitrate + NADP+ <=> 2-Oxoglutarate + CO2 + NADPH + H+ (R00267, EC 1.1.1.42). Catalysed by isocitrate dehydrogenase: icdA.
Step 4: 2-Oxoglutarate + Enzyme N6-(lipoyl)lysine => [Dihydrolipoyllysine-residue succinyltransferase] S-succinyldihydrolipoyllysine. 2-Oxoglutarate + Thiamin diphosphate <=> 3-Carboxy-1-hydroxypropyl-ThPP + CO2 (R00621, EC 1.2.4.2). Catalysed by 2-oxoglutarate dehydrogenase E1 component: sucA (BH16540). Then: 3-Carboxy-1-hydroxypropyl-ThPP + Enzyme N6-(lipoyl)lysine <=> [Dihydrolipoyllysine-residue succinyltransferase] S-succinyldihydrolipoyllysine + Thiamin diphosphate (R03316, EC 1.2.4.2). Catalysed by 2-oxoglutarate dehydrogenase E1 component: sucA. Alternatively: 2-Oxoglutarate + Enzyme N6-(lipoyl)lysine <=> [Dihydrolipoyllysine-residue succinyltransferase] S-succinyldihydrolipoyllysine + CO2 (R01700, EC 1.2.4.2). Catalysed by 2-oxoglutarate dehydrogenase E1 component: sucA.
Step 5: [Dihydrolipoyllysine-residue succinyltransferase] S-succinyldihydrolipoyllysine => Succinyl-CoA + Enzyme N6-(dihydrolipoyl)lysine. Succinyl-CoA + Enzyme N6-(dihydrolipoyl)lysine <=> CoA + [Dihydrolipoyllysine-residue succinyltransferase] S-succinyldihydrolipoyllysine (R02570, EC 2.3.1.61). Catalysed by 2-oxoglutarate dehydrogenase E2 component (dihydrolipoamide succinyltransferase): sucB (BH16530).
Step 6: Enzyme N6-(dihydrolipoyl)lysine => Enzyme N6-(lipoyl)lysine. Enzyme N6-(dihydrolipoyl)lysine + NAD+ <=> Enzyme N6-(lipoyl)lysine + NADH + H+ (R07618, EC 1.8.1.4). Catalysed by dihydrolipoyl dehydrogenase: pdhD1 (BH05780), pdhD2 (BH16520).
Step 7: Succinyl-CoA <=> Succinate. ATP + Succinate + CoA <=> ADP + Orthophosphate + Succinyl-CoA (R00405, EC 6.2.1.5). Catalysed by succinyl-CoA synthetase alpha subunit: sucD (BH16550); succinyl-CoA synthetase beta subunit: sucC (BH16560).
Step 8: Succinate <=> Fumarate. Quinone + Succinate <=> Hydroquinone + Fumarate (R02164, EC 1.3.5.1). Catalysed by succinate dehydrogenase flavoprotein subunit: sdhA (BH15780); succinate dehydrogenase iron-sulfur subunit: sdhB (BH15770); succinate dehydrogenase cytochrome b subunit: sdhC (BH15800); succinate dehydrogenase membrane anchor subunit: sdhD (BH15790).
Step 9: Fumarate <=> (S)-Malate. (S)-Malate <=> Fumarate + H2O (R01082, EC 4.2.1.2). Catalysed by fumarate hydratase, class II: fumC (BH13550).
Step 10: (S)-Malate <=> Oxaloacetate. (S)-Malate + NAD+ <=> Oxaloacetate + NADH + H+ (R00342, EC 1.1.1.37). Catalysed by malate dehydrogenase: mdh (BH16570).

Glycolysis, core module involving three-carbon compounds (module M00002, complete in this genome):
Step 1: Glycerone phosphate <=> D-Glyceraldehyde 3-phosphate. D-Glyceraldehyde 3-phosphate <=> Glycerone phosphate (R01015, EC 5.3.1.1). Catalysed by triosephosphate isomerase (TIM): tpiA (BH05680).
Step 2: D-Glyceraldehyde 3-phosphate <=> 3-Phospho-D-glyceroyl phosphate. D-Glyceraldehyde 3-phosphate + Orthophosphate + NAD+ <=> 3-Phospho-D-glyceroyl phosphate + NADH + H+ (R01061, EC 1.2.1.12). Catalysed by glyceraldehyde 3-phosphate dehydrogenase (phosphorylating): gap (BH15080).
Step 3: 3-Phospho-D-glyceroyl phosphate <=> 3-Phospho-D-glycerate. ATP + 3-Phospho-D-glycerate <=> ADP + 3-Phospho-D-glyceroyl phosphate (R01512, EC 2.7.2.3). Catalysed by phosphoglycerate kinase: pgk (BH15070).
Step 4: 3-Phospho-D-glycerate <=> 2-Phospho-D-glycerate. 2-Phospho-D-glycerate <=> 3-Phospho-D-glycerate (R01518, EC 5.4.2.11). Catalysed by 2,3-bisphosphoglycerate-dependent phosphoglycerate mutase: gpmA (BH12450).
Step 5: 2-Phospho-D-glycerate <=> Phosphoenolpyruvate. 2-Phospho-D-glycerate <=> Phosphoenolpyruvate + H2O (R00658, EC 4.2.1.11). Catalysed by enolase 1/2/3: eno (BH05720).
Step 6: Phosphoenolpyruvate => Pyruvate. ATP + Pyruvate <=> ADP + Phosphoenolpyruvate (R00200, EC 2.7.1.40). Catalysed by pyruvate kinase: pykA (BH15120).

Pentose phosphate pathway, non-oxidative phase, fructose-6P => ribose-5P (module M00007, complete in this genome):
Step 1: D-Fructose 6-phosphate + D-Glyceraldehyde 3-phosphate <=> D-Erythrose 4-phosphate + D-Xylulose 5-phosphate (R01067, EC 2.2.1.1). Catalysed by transketolase: tktA (BH15090).
Step 2: D-Erythrose 4-phosphate + D-Fructose 6-phosphate <=> Sedoheptulose 7-phosphate + D-Glyceraldehyde 3-phosphate. Sedoheptulose 7-phosphate + D-Glyceraldehyde 3-phosphate <=> D-Erythrose 4-phosphate + D-Fructose 6-phosphate (R08575, EC 2.2.1.2). Catalysed by transaldolase: talC (BH15370).
Step 3: Sedoheptulose 7-phosphate + D-Glyceraldehyde 3-phosphate <=> D-Ribose 5-phosphate + D-Xylulose 5-phosphate (R01641, EC 2.2.1.1). Catalysed by transketolase: tktA.
Step 4: D-Xylulose 5-phosphate <=> D-Ribulose 5-phosphate. D-Ribulose 5-phosphate <=> D-Xylulose 5-phosphate (R01529, EC 5.1.3.1). Catalysed by ribulose-phosphate 3-epimerase: rpe (BH09680).
Step 5: D-Ribulose 5-phosphate <=> D-Ribose 5-phosphate. D-Ribose 5-phosphate <=> D-Ribulose 5-phosphate (R01056, EC 5.3.1.6). Catalysed by ribose 5-phosphate isomerase A: rpiA (BH06410).

Entner-Doudoroff pathway, glucose-6P => glyceraldehyde-3P + pyruvate (module M00008, complete in this genome):
Step 1: beta-D-Glucose 6-phosphate => D-Glucono-1,5-lactone 6-phosphate. beta-D-Glucose 6-phosphate + NADP+ <=> D-Glucono-1,5-lactone 6-phosphate + NADPH + H+ (R02736, EC 1.1.1.363, 1.1.1.49). Catalysed by glucose-6-phosphate 1-dehydrogenase: zwf (BH03910).
Step 2: D-Glucono-1,5-lactone 6-phosphate => 6-Phospho-D-gluconate. D-Glucono-1,5-lactone 6-phosphate + H2O <=> 6-Phospho-D-gluconate (R02035, EC 3.1.1.31). Catalysed by 6-phosphogluconolactonase: pgl (BH03920).
Step 3: 6-Phospho-D-gluconate => 2-Dehydro-3-deoxy-6-phospho-D-gluconate. 6-Phospho-D-gluconate <=> 2-Dehydro-3-deoxy-6-phospho-D-gluconate + H2O (R02036, EC 4.2.1.12). Catalysed by phosphogluconate dehydratase: edd (BH03930).
Step 4: 2-Dehydro-3-deoxy-6-phospho-D-gluconate <=> D-Glyceraldehyde 3-phosphate + Pyruvate (R05605, EC 4.1.2.14). Catalysed by 2-dehydro-3-deoxyphosphogluconate aldolase / (4S)-4-hydroxy-2-oxoglutarate aldolase: eda (BH12770).

Glycine cleavage system (module M00621, complete in this genome):
Step 1: Glycine + Lipoylprotein <=> [Protein]-S8-aminomethyldihydrolipoyllysine + CO2 (R03425, EC 1.4.4.2). Catalysed by glycine cleavage system P protein (glycine dehydrogenase): gcvP (BH12820).
Step 2: [Protein]-S8-aminomethyldihydrolipoyllysine + Tetrahydrofolate <=> Dihydrolipoylprotein + 5,10-Methylenetetrahydrofolate + Ammonia (R04125, EC 2.1.2.10). Catalysed by glycine cleavage system T protein (aminomethyltransferase): gcvT (BH12840).
Step 3: Dihydrolipoylprotein => Lipoylprotein. Dihydrolipoylprotein + NAD+ <=> Lipoylprotein + NADH + H+ (R03815, EC 1.8.1.4). Catalysed by dihydrolipoyl dehydrogenase: pdhD1, pdhD2.
Step 4: From the substrate of step 2: Glycine + Tetrahydrofolate => Ammonia + 5,10-Methylenetetrahydrofolate. Glycine + Tetrahydrofolate + NAD+ <=> 5,10-Methylenetetrahydrofolate + Ammonia + CO2 + NADH + H+ (R01221, EC 1.4.1.27). Catalysed by glycine cleavage system P protein (glycine dehydrogenase): gcvP; dihydrolipoyl dehydrogenase: pdhD1, pdhD2; glycine cleavage system T protein (aminomethyltransferase): gcvT; glycine cleavage system H protein: gcvH (BH12830).

CAM (Crassulacean acid metabolism), light (module M00169, complete in this genome):
Step 1: (S)-Malate <=> Pyruvate + CO2. (S)-Malate + NADP+ <=> Pyruvate + CO2 + NADPH + H+ (R00216, EC 1.1.1.40). Catalysed by malate dehydrogenase (oxaloacetate-decarboxylating)(NADP+): maeB (BH01010), BH07470.
Step 2: Pyruvate => Phosphoenolpyruvate. ATP + Pyruvate + Orthophosphate <=> AMP + Phosphoenolpyruvate + Diphosphate (R00206, EC 2.7.9.1). Catalysed by pyruvate, orthophosphate dikinase: ppdK (BH04570).

Reductive pentose phosphate cycle (Calvin cycle) (module M00165, partly present):
Step 1: CO2 + D-Ribulose 1,5-bisphosphate => 3-Phospho-D-glycerate. Reaction R00024. No gene is listed for this step.
Step 2: 3-Phospho-D-glycerate <=> 3-Phospho-D-glyceroyl phosphate. Reaction R01512 (pgk), as in step 3 of module M00002.
Step 3: 3-Phospho-D-glyceroyl phosphate <=> D-Glyceraldehyde 3-phosphate. Reaction R01061 (gap), as in step 2 of module M00002.
Step 4: D-Glyceraldehyde 3-phosphate <=> Glycerone phosphate. Reaction R01015 (tpiA), as in step 1 of module M00002.
Step 5: D-Glyceraldehyde 3-phosphate + Glycerone phosphate <=> D-Fructose 1,6-bisphosphate. D-Fructose 1,6-bisphosphate <=> Glycerone phosphate + D-Glyceraldehyde 3-phosphate (R01068, EC 4.1.2.13). Catalysed by fructose-bisphosphate aldolase, class I: fbaB (BH15060).
Step 6: D-Fructose 1,6-bisphosphate => D-Fructose 6-phosphate. D-Fructose 1,6-bisphosphate + H2O <=> D-Fructose 6-phosphate + Orthophosphate (R00762, EC 3.1.3.11). Catalysed by fructose-1,6-bisphosphatase II / sedoheptulose-1,7-bisphosphatase: glpX (BH10020).
Step 7: D-Fructose 6-phosphate + D-Glyceraldehyde 3-phosphate <=> D-Erythrose 4-phosphate + D-Xylulose 5-phosphate. Reaction R01067 (tktA), as in step 1 of module M00007.
Step 8: D-Erythrose 4-phosphate + Glycerone phosphate => Sedoheptulose 1,7-bisphosphate. Sedoheptulose 1,7-bisphosphate <=> Glycerone phosphate + D-Erythrose 4-phosphate (R01829, EC 4.1.2.13). Catalysed by fructose-bisphosphate aldolase, class I: fbaB.
Step 9: From the product of step 7: D-Erythrose 4-phosphate + D-Fructose 6-phosphate <=> Sedoheptulose 7-phosphate + D-Glyceraldehyde 3-phosphate. Reaction R08575 (talC), as in step 2 of module M00007.
Step 10: From the product of step 8: Sedoheptulose 1,7-bisphosphate => Sedoheptulose 7-phosphate. Sedoheptulose 1,7-bisphosphate + H2O <=> Sedoheptulose 7-phosphate + Orthophosphate (R01845, EC 3.1.3.11, 3.1.3.37). Catalysed by fructose-1,6-bisphosphatase II / sedoheptulose-1,7-bisphosphatase: glpX.
Step 11: Sedoheptulose 7-phosphate + D-Glyceraldehyde 3-phosphate <=> D-Ribose 5-phosphate + D-Xylulose 5-phosphate. Reaction R01641 (tktA), as in step 3 of module M00007.
Step 12: D-Ribose 5-phosphate <=> D-Ribulose 5-phosphate. Reaction R01056 (rpiA), as in step 5 of module M00007.
Step 13: From the product of step 11: D-Xylulose 5-phosphate <=> D-Ribulose 5-phosphate. Reaction R01529 (rpe), as in step 4 of module M00007.
Step 14: D-Ribulose 5-phosphate => D-Ribulose 1,5-bisphosphate. Reaction R01523. No gene is listed for this step.

Pentose phosphate pathway (Pentose phosphate cycle) (module M00004, partly present):
Step 1: beta-D-Glucose 6-phosphate => D-Glucono-1,5-lactone 6-phosphate. Reaction R02736 (zwf), as in step 1 of module M00008. Alternatively: beta-D-Glucose 6-phosphate + NAD+ <=> D-Glucono-1,5-lactone 6-phosphate + NADH + H+ (R10907, EC 1.1.1.363). Catalysed by glucose-6-phosphate 1-dehydrogenase: zwf.
Step 2: D-Glucono-1,5-lactone 6-phosphate => 6-Phospho-D-gluconate. Reaction R02035 (pgl), as in step 2 of module M00008.
Step 3: 6-Phospho-D-gluconate => D-Ribulose 5-phosphate. Reaction R01528 or R10221. No gene is listed for this step.
Step 4: D-Ribulose 5-phosphate <=> D-Xylulose 5-phosphate. Reaction R01529 (rpe), as in step 4 of module M00007.
Step 5: From the product of step 3: D-Ribulose 5-phosphate <=> D-Ribose 5-phosphate. Reaction R01056 (rpiA), as in step 5 of module M00007.
Step 6: D-Ribose 5-phosphate + D-Xylulose 5-phosphate <=> Sedoheptulose 7-phosphate + D-Glyceraldehyde 3-phosphate. Reaction R01641 (tktA), as in step 3 of module M00007.
Step 7: Sedoheptulose 7-phosphate + D-Glyceraldehyde 3-phosphate <=> D-Erythrose 4-phosphate + D-Fructose 6-phosphate. Reaction R08575 (talC), as in step 2 of module M00007.
Step 8: D-Erythrose 4-phosphate + D-Xylulose 5-phosphate <=> D-Fructose 6-phosphate + D-Glyceraldehyde 3-phosphate. Reaction R01067 (tktA), as in step 1 of module M00007.
Step 9: D-Fructose 6-phosphate <=> alpha-D-Glucose 6-phosphate. alpha-D-Glucose 6-phosphate <=> D-Fructose 6-phosphate (R13199, EC 5.3.1.9). Catalysed by glucose-6-phosphate isomerase: gpi (BH01370).
Step 10: alpha-D-Glucose 6-phosphate <=> beta-D-Glucose 6-phosphate (R02739, EC 5.3.1.9). Catalysed by glucose-6-phosphate isomerase: gpi.

Further reactions:
  Acetyl-CoA => Malonyl-CoA. ATP + Acetyl-CoA + HCO3- <=> ADP + Orthophosphate + Malonyl-CoA (R00742, EC 6.4.1.2). Catalysed by acetyl-CoA carboxylase, biotin carboxylase subunit: accC (BH08050); acetyl-CoA carboxylase carboxyl transferase subunit alpha: accA (BH16340); acetyl-CoA carboxylase carboxyl transferase subunit beta: accD (BH00340); acetyl-CoA carboxylase biotin carboxyl carrier protein: accB (BH08060).
  Glycine => L-Serine. 5,10-Methylenetetrahydrofolate + Glycine + H2O <=> Tetrahydrofolate + L-Serine (R00945, EC 2.1.2.1). Catalysed by glycine hydroxymethyltransferase: glyA (BH07540).
  Acetate => Acetyl-CoA. ATP + Acetate + CoA <=> AMP + Diphosphate + Acetyl-CoA (R00235, EC 6.2.1.1). Catalysed by acetyl-CoA synthetase: acs (BH15410).
  10-Formyltetrahydrofolate => 5,10-Methenyltetrahydrofolate. 5,10-Methenyltetrahydrofolate + H2O <=> 10-Formyltetrahydrofolate + H+ (R01655, EC 3.5.4.9). Catalysed by methylenetetrahydrofolate dehydrogenase (NADP+) / methenyltetrahydrofolate cyclohydrolase: folD (BH03940).
  5,10-Methenyltetrahydrofolate => 5,10-Methylenetetrahydrofolate. 5,10-Methylenetetrahydrofolate + NADP+ <=> 5,10-Methenyltetrahydrofolate + NADPH (R01220, EC 1.5.1.5). Catalysed by methylenetetrahydrofolate dehydrogenase (NADP+) / methenyltetrahydrofolate cyclohydrolase: folD.
  3-Phosphonooxypyruvate => O-Phospho-L-serine. O-Phospho-L-serine + 2-Oxoglutarate <=> 3-Phosphonooxypyruvate + L-Glutamate (R04173, EC 2.6.1.52). Catalysed by phosphoserine aminotransferase: serC (BH03780).
  D-Ribose 5-phosphate <=> 5-Phospho-alpha-D-ribose 1-diphosphate. ATP + D-Ribose 5-phosphate <=> AMP + 5-Phospho-alpha-D-ribose 1-diphosphate (R01049, EC 2.7.6.1). Catalysed by ribose-phosphate pyrophosphokinase: prsA (BH11830).
  (Z)-But-2-ene-1,2,3-tricarboxylate <=> (2S,3R)-3-Hydroxybutane-1,2,3-tricarboxylate. (2S,3R)-3-Hydroxybutane-1,2,3-tricarboxylate <=> (Z)-But-2-ene-1,2,3-tricarboxylate + H2O (R04425, EC 4.2.1.99). Catalysed by aconitate hydratase A / 2-methylisocitrate dehydratase: acnA.
  Pyruvate => Acetyl-CoA. Pyruvate + CoA + NAD+ <=> Acetyl-CoA + CO2 + NADH + H+ (R00209, EC 1.2.1.104). Catalysed by pyruvate dehydrogenase E1 component subunit alpha: pdhA (BH05750); pyruvate dehydrogenase E1 component subunit beta: pdhB (BH05760); dihydrolipoyl dehydrogenase: pdhD1, pdhD2; pyruvate dehydrogenase E2 component (dihydrolipoyllysine-residue acetyltransferase): pdhC (BH05770).
  2-Oxoglutarate => Succinyl-CoA. 2-Oxoglutarate + CoA + NAD+ <=> Succinyl-CoA + CO2 + NADH + H+ (R08549, EC 1.2.1.105). Catalysed by 2-oxoglutarate dehydrogenase E1 component: sucA; dihydrolipoyl dehydrogenase: pdhD1, pdhD2; 2-oxoglutarate dehydrogenase E2 component (dihydrolipoamide succinyltransferase): sucB.
  alpha-D-Glucose 6-phosphate <=> beta-D-Fructose 6-phosphate (R02740, EC 5.3.1.9). Catalysed by glucose-6-phosphate isomerase: gpi.
  L-Serine => Ammonia + Pyruvate. L-Serine <=> Pyruvate + Ammonia (R00220, EC 4.3.1.17, 4.3.1.19). Catalysed by L-serine dehydratase: sdaA (BH06140); threonine dehydratase: ilvA (BH10760).

Modules complete in this genome:
  Citrate cycle, first carbon oxidation, oxaloacetate => 2-oxoglutarate (M00010)
  Citrate cycle, second carbon oxidation, 2-oxoglutarate => oxaloacetate (M00011)
  Glycolysis, core module involving three-carbon compounds (M00002)
  PRPP biosynthesis, ribose-5P => PRPP (M00005)
  Pentose phosphate pathway, non-oxidative phase, fructose-6P => ribose-5P (M00007)
  Entner-Doudoroff pathway, glucose-6P => glyceraldehyde-3P + pyruvate (M00008)
  Citrate cycle (TCA cycle, Krebs cycle) (M00009)
  Glycine cleavage system (M00621)
  Pyruvate oxidation, pyruvate => acetyl-CoA (M00307)
  CAM (Crassulacean acid metabolism), light (M00169)
